Cardiolipin Biosynthesis CL(8:0/10:0/i-17:0/a-21:0) (SMP0306741)

Organism: Mus musculus
Category: Metabolite Pathway / Metabolic

Description
Cardiolipin (CL) is an important component of the inner mitochondrial membrane where it constitutes about 20% of the total lipid composition. It is essential for the optimal function of numerous enzymes that are involved in mitochondrial energy metabolism (Wikipedia). Cardiolipin biosynthesis occurs mainly in the mitochondria, but there also exists an alternative synthesis route for CDP-diacylglycerol that takes place in the endoplasmic reticulum. This second route may supplement this pathway. All membrane-localized enzymes are coloured dark green in the image. First, dihydroxyacetone phosphate (or glycerone phosphate) from glycolysis is used by the cytosolic enzyme glycerol-3-phosphate dehydrogenase [NAD(+)] to synthesize sn-glycerol 3-phosphate. Second, the mitochondrial outer membrane enzyme glycerol-3-phosphate acyltransferase esterifies an acyl-group to the sn-1 position of sn-glycerol 3-phosphate to form 1-acyl-sn-glycerol 3-phosphate (lysophosphatidic acid or LPA). Third, the enzyme 1-acyl-sn-glycerol-3-phosphate acyltransferase converts LPA into phosphatidic acid (PA or 1,2-diacyl-sn-glycerol 3-phosphate) by esterifying an acyl-group to the sn-2 position of the glycerol backbone. PA is then transferred to the inner mitochondrial membrane to continue cardiolipin synthesis. Fourth, magnesium-dependent phosphatidate cytidylyltransferase catalyzes the conversion of PA into CDP-diacylglycerol. Fifth, CDP-diacylglycerol--glycerol-3-phosphate 3-phosphatidyltransferase synthesizes phosphatidylglycerophosphate (PGP). Sixth, phosphatidylglycerophosphatase and protein-tyrosine phosphatase dephosphorylates PGP to form phosphatidylglycerol (PG). Last, cardiolipin synthase catalyzes the synthesis of cardiolipin by transferring a phosphatidyl group from a second CDP-diacylglycerol to PG. It requires a divalent metal cation cofactor.

Proteins
Glycerol-3-phosphate dehydrogenase [NAD(+)], cytoplasmic (Gpd1, P13707); Glycerol-3-phosphate dehydrogenase [NAD(+)], cytoplasmic (Gpd1, Q5DTS5); 1-Acyl-sn-glycerol-3-phosphate acyltransferase epsilon (Agpat5, Q9D1E8); 1-acyl-sn-glycerol-3-phosphate acyltransferase epsilon (Agpat5, Q8CGN6); Phosphatidate cytidylyltransferase 2 (Cds2, Q99L43); Phosphatidate cytidylyltransferase 2 (Cds2, Q6NSU1); CDP-diacylglycerol--glycerol-3-phosphate 3-phosphatidyltransferase, mitochondrial (Pgs1, Q8BHF7); CDP-diacylglycerol--glycerol-3-phosphate 3-phosphatidyltransferase, mitochondrial (Pgs1, Q8R4R7); Phosphatidylglycerophosphatase and protein-tyrosine phosphatase 1 (Ptpmt1, Q66GT5); Phosphatidylglycerophosphatase and protein-tyrosine phosphatase 1 (Ptpmt1, Q9D622); Glycerol-3-phosphate acyltransferase; Cardiolipin synthase

Genes in the diagram
Gpam, Crls1

Metabolites
CDP-DG(i-17:0/a-21:0); Coenzyme A; Cytidine monophosphate; Cytidine triphosphate; Decanoyl-CoA; Dihydroxyacetone phosphate; Glycerol 3-phosphate; Hydrogen Ion; LysoPA(8:0/0:0); NAD; NADH; Octanoyl-CoA; PA(8:0/10:0); PG(16:0/16:0); Phosphate; Pyrophosphate; Water

Reactions among these elements
1. Dihydroxyacetone phosphate + NADH => Glycerol 3-phosphate + NAD; catalysed by Glycerol-3-phosphate dehydrogenase [NAD(+)], cytoplasmic (Gpd1)
2. Octanoyl-CoA + Glycerol 3-phosphate => Coenzyme A + LysoPA(8:0/0:0); catalysed by Glycerol-3-phosphate acyltransferase (Gpam)

References
PMID 3027100, PMID 3755721, PMID 3015943, PMID 1721057, PMID 16682971, PMID 16141072